469618.10 (emmamglass/ProbioticsAndWomensHealth): D-Glutamine and D-glutamate metabolism
Organism: Fusobacterium varium ATCC 27725
4 reactions and 7 genes.
The model file names no subsystems; reactions are grouped by the subsystem or pathway that their identifiers have in BiGG, VMH, KEGG or MetaCyc, so a group may be only a fragment of its pathway.
Identifiers like aol:S58_44890 are KEGG genes, often of other species, which seem to stand in for this genome's matching genes.

reaction | equation | compartment | EC | gene rule | PMID
D-Glutamine amidohydrolase | D-Glutamine + H2O -> D-Glutamate + NH3 | cytosol | 3.5.1.2, 3.5.1.35, 3.5.1.38 | aol:S58_44890 or fva:FV113G1_30810 | -
Glutamate Racemase | L-Glutamate <-> D-Glutamate | cytosol | 5.1.1.3 | ful:C4N20_09060 or fva:FV113G1_07340 or fva:FV113G1_23320 | -
UDP-N-acetylmuramoyl-L-alanine:D-glutamate ligase(ADP-forming) | UDP-N-acetylmuramoyl-L-alanine + ATP + D-Glutamate -> UDP-N-acetylmuramoyl-L-alanyl-D-glutamate + ADP + Phosphate + H+ | cytosol | 6.3.2.9 | fva:FV113G1_35030 | -
UDP-N-acetylmuramate:L-alanine ligase (ADP-forming) | ATP + L-Alanine + UDP-MurNAc -> UDP-N-acetylmuramoyl-L-alanine + ADP + Phosphate + H+ | cytosol | 6.3.2.8 | fva:FV113G1_35010 | -